Glycerolipid metabolism in Saccharomyces cerevisiae S288C (part 1 of 3)
Subsystem of The Consensus Genome-Scale Metabolic Model of Yeast (tkn-tub/bioelectrodynamics), a genome-scale metabolic model of Saccharomyces cerevisiae S288C. It holds 365 reactions and 30 genes.

reaction | equation | compartment | EC | gene rule | PMID
alcohol dehydrogenase (glycerol, NADP) | D-glyceraldehyde + H+ + NADPH → glycerol + NADP(+) | cytoplasm | 1.1.1.-, 1.1.1.21 | YPR1 or GRE3 | -
glycerol dehydrogenase (NADP-dependent) | glycerol + NADP(+) → glycerone + H+ + NADPH | cytoplasm | 1.1.1.156 | GCY1 | -
dihydroxyacetone kinase | ATP + glycerone → ADP + dihydroxyacetone phosphate + H+ | cytoplasm | 2.7.1.28, 2.7.1.29 | DAK2 or DAK1 | -
glycerol kinase | ATP + glycerol → ADP + glycerol 3-phosphate + H+ | cytoplasm | 2.7.1.30 | GUT1 | -
glycerol-3-phosphatase | glycerol 3-phosphate + H2O → glycerol + phosphate | cytoplasm | 3.1.3.21 | GPP2 or GPP1 | -
glycerol-3-phosphate acyltransferase (16:0), ER membrane | 2 H+ + palmitoyl-CoA + glycerol 3-phosphate → CoA + 1-acyl-sn-glycerol 3-phosphate (16:0) | endoplasmic reticulum membrane | 2.3.1.15, 2.3.1.42 | SCT1 or GPT2 | -
1-acyl-sn-glycerol-3-phosphate acyltransferase (1-16:0, 2-16:1), ER membrane | palmitoleoyl-CoA(4-) + 1-acyl-sn-glycerol 3-phosphate (16:0) → CoA + phosphatidate (1-16:0, 2-16:1) | endoplasmic reticulum membrane | 2.3.1.23, 2.3.1.51 | ALE1 | -
PA phosphatase (1-16:0, 2-16:1), ER membrane | H2O + phosphatidate (1-16:0, 2-16:1) → 2 H+ + phosphate + diglyceride (1-16:0, 2-16:1) | endoplasmic reticulum membrane | 3.1.3.4 | PAH1 | -
diacylglycerol acyltransferase (1-16:0, 2-16:1, 3-16:0), ER membrane | palmitoyl-CoA + diglyceride (1-16:0, 2-16:1) → CoA + triglyceride (1-16:0, 2-16:1, 3-16:0) | endoplasmic reticulum membrane | 2.3.1.20, 2.3.1.22, 2.3.1.26 | ARE1 or ARE2 or DGA1 | -
diacylglycerol acyltransferase (1-16:0, 2-16:1, 3-16:1), ER membrane | palmitoleoyl-CoA(4-) + diglyceride (1-16:0, 2-16:1) → CoA + triglyceride (1-16:0, 2-16:1, 3-16:1) | endoplasmic reticulum membrane | 2.3.1.20, 2.3.1.22, 2.3.1.26 | ARE1 or ARE2 or DGA1 | -
PE (1-16:0, 2-16:1) diacylglycerol (1-16:0, 2-16:1) acyltransferase, ER membrane | diglyceride (1-16:0, 2-16:1) + phosphatidylethanolamine (1-16:0, 2-16:1) ⇌ triglyceride (1-16:0, 2-16:1, 3-16:1) + 1-acylglycerophosphoethanolamine (16:0) | endoplasmic reticulum membrane | 2.3.1.158 | LRO1 | -
PE (1-16:1, 2-16:1) diacylglycerol (1-16:0, 2-16:1) acyltransferase, ER membrane | diglyceride (1-16:0, 2-16:1) + phosphatidylethanolamine (1-16:1, 2-16:1) ⇌ triglyceride (1-16:0, 2-16:1, 3-16:1) + 1-acylglycerophosphoethanolamine (16:1) | endoplasmic reticulum membrane | 2.3.1.158 | LRO1 | -
PE (1-18:0, 2-16:1) diacylglycerol (1-16:0, 2-16:1) acyltransferase, ER membrane | diglyceride (1-16:0, 2-16:1) + phosphatidylethanolamine (1-18:0, 2-16:1) ⇌ triglyceride (1-16:0, 2-16:1, 3-16:1) + 1-acylglycerophosphoethanolamine (18:0) | endoplasmic reticulum membrane | 2.3.1.158 | LRO1 | -
PE (1-18:1, 2-16:1) diacylglycerol (1-16:0, 2-16:1) acyltransferase, ER membrane | diglyceride (1-16:0, 2-16:1) + phosphatidylethanolamine (1-18:1, 2-16:1) ⇌ triglyceride (1-16:0, 2-16:1, 3-16:1) + 1-acylglycerophosphoethanolamine (18:1) | endoplasmic reticulum membrane | 2.3.1.158 | LRO1 | -
PC (1-16:0, 2-16:1) diacylglycerol (1-16:0, 2-16:1) acyltransferase, ER membrane | diglyceride (1-16:0, 2-16:1) + phosphatidylcholine (1-16:0, 2-16:1) ⇌ triglyceride (1-16:0, 2-16:1, 3-16:1) + 1-acylglycerophosphocholine (16:0) | endoplasmic reticulum membrane | 2.3.1.158 | LRO1 | -
PC (1-16:1, 2-16:1) diacylglycerol (1-16:0, 2-16:1) acyltransferase, ER membrane | diglyceride (1-16:0, 2-16:1) + phosphatidylcholine (1-16:1, 2-16:1) ⇌ triglyceride (1-16:0, 2-16:1, 3-16:1) + 1-acylglycerophosphocholine (16:1) | endoplasmic reticulum membrane | 2.3.1.158 | LRO1 | -
PC (1-18:0, 2-16:1) diacylglycerol (1-16:0, 2-16:1) acyltransferase, ER membrane | diglyceride (1-16:0, 2-16:1) + phosphatidylcholine (1-18:0, 2-16:1) ⇌ triglyceride (1-16:0, 2-16:1, 3-16:1) + 1-acylglycerophosphocholine (18:0) | endoplasmic reticulum membrane | 2.3.1.158 | LRO1 | -
PC (1-18:1, 2-16:1) diacylglycerol (1-16:0, 2-16:1) acyltransferase, ER membrane | diglyceride (1-16:0, 2-16:1) + phosphatidylcholine (1-18:1, 2-16:1) ⇌ triglyceride (1-16:0, 2-16:1, 3-16:1) + 1-acylglycerophosphocholine (18:1) | endoplasmic reticulum membrane | 2.3.1.158 | LRO1 | -
PC (1-18:1, 2-18:1) diacylglycerol (1-16:0, 2-16:1) acyltransferase, ER membrane | diglyceride (1-16:0, 2-16:1) + phosphatidylcholine (1-18:1, 2-18:1) ⇌ triglyceride (1-16:0, 2-16:1, 3-18:1) + 1-acylglycerophosphocholine (18:1) | endoplasmic reticulum membrane | 2.3.1.158 | LRO1 | -
PE (1-16:0, 2-18:1) diacylglycerol (1-16:0, 2-16:1) acyltransferase, ER membrane | diglyceride (1-16:0, 2-16:1) + phosphatidylethanolamine (1-16:0, 2-18:1) ⇌ triglyceride (1-16:0, 2-16:1, 3-18:1) + 1-acylglycerophosphoethanolamine (16:0) | endoplasmic reticulum membrane | 2.3.1.158 | LRO1 | -
PE (1-16:1, 2-18:1) diacylglycerol (1-16:0, 2-16:1) acyltransferase, ER membrane | diglyceride (1-16:0, 2-16:1) + phosphatidylethanolamine (1-16:1, 2-18:1) ⇌ triglyceride (1-16:0, 2-16:1, 3-18:1) + 1-acylglycerophosphoethanolamine (16:1) | endoplasmic reticulum membrane | 2.3.1.158 | LRO1 | -
PE (1-18:0, 2-18:1) diacylglycerol (1-16:0, 2-16:1) acyltransferase, ER membrane | diglyceride (1-16:0, 2-16:1) + phosphatidylethanolamine (1-18:0, 2-18:1) ⇌ triglyceride (1-16:0, 2-16:1, 3-18:1) + 1-acylglycerophosphoethanolamine (18:0) | endoplasmic reticulum membrane | 2.3.1.158 | LRO1 | -
PE (1-18:1, 2-18:1) diacylglycerol (1-16:0, 2-16:1) acyltransferase, ER membrane | diglyceride (1-16:0, 2-16:1) + phosphatidylethanolamine (1-18:1, 2-18:1) ⇌ triglyceride (1-16:0, 2-16:1, 3-18:1) + 1-acylglycerophosphoethanolamine (18:1) | endoplasmic reticulum membrane | 2.3.1.158 | LRO1 | -
PC (1-16:0, 2-18:1) diacylglycerol (1-16:0, 2-16:1) acyltransferase, ER membrane | diglyceride (1-16:0, 2-16:1) + phosphatidylcholine (1-16:0, 2-18:1) ⇌ triglyceride (1-16:0, 2-16:1, 3-18:1) + 1-acylglycerophosphocholine (16:0) | endoplasmic reticulum membrane | 2.3.1.158 | LRO1 | -
PC (1-16:1, 2-18:1) diacylglycerol (1-16:0, 2-16:1) acyltransferase, ER membrane | diglyceride (1-16:0, 2-16:1) + phosphatidylcholine (1-16:1, 2-18:1) ⇌ triglyceride (1-16:0, 2-16:1, 3-18:1) + 1-acylglycerophosphocholine (16:1) | endoplasmic reticulum membrane | 2.3.1.158 | LRO1 | -
PC (1-18:0, 2-18:1) diacylglycerol (1-16:0, 2-16:1) acyltransferase, ER membrane | diglyceride (1-16:0, 2-16:1) + phosphatidylcholine (1-18:0, 2-18:1) ⇌ triglyceride (1-16:0, 2-16:1, 3-18:1) + 1-acylglycerophosphocholine (18:0) | endoplasmic reticulum membrane | 2.3.1.158 | LRO1 | -
PC (1-18:0, 2-16:1) diacylglycerol (1-16:1, 2-16:1) acyltransferase, ER membrane | diglyceride (1-16:1, 2-16:1) + phosphatidylcholine (1-18:0, 2-16:1) ⇌ triglyceride (1-16:1, 2-16:1, 3-16:1) + 1-acylglycerophosphocholine (18:0) | endoplasmic reticulum membrane | 2.3.1.158 | LRO1 | -
PE (1-16:0, 2-16:1) diacylglycerol (1-16:1, 2-16:1) acyltransferase, ER membrane | diglyceride (1-16:1, 2-16:1) + phosphatidylethanolamine (1-16:0, 2-16:1) ⇌ triglyceride (1-16:1, 2-16:1, 3-16:1) + 1-acylglycerophosphoethanolamine (16:0) | endoplasmic reticulum membrane | 2.3.1.158 | LRO1 | -
PE (1-16:1, 2-16:1) diacylglycerol (1-16:1, 2-16:1) acyltransferase, ER membrane | diglyceride (1-16:1, 2-16:1) + phosphatidylethanolamine (1-16:1, 2-16:1) ⇌ triglyceride (1-16:1, 2-16:1, 3-16:1) + 1-acylglycerophosphoethanolamine (16:1) | endoplasmic reticulum membrane | 2.3.1.158 | LRO1 | -
PE (1-18:0, 2-16:1) diacylglycerol (1-16:1, 2-16:1) acyltransferase, ER membrane | diglyceride (1-16:1, 2-16:1) + phosphatidylethanolamine (1-18:0, 2-16:1) ⇌ triglyceride (1-16:1, 2-16:1, 3-16:1) + 1-acylglycerophosphoethanolamine (18:0) | endoplasmic reticulum membrane | 2.3.1.158 | LRO1 | -
PE (1-18:1, 2-16:1) diacylglycerol (1-16:1, 2-16:1) acyltransferase, ER membrane | diglyceride (1-16:1, 2-16:1) + phosphatidylethanolamine (1-18:1, 2-16:1) ⇌ triglyceride (1-16:1, 2-16:1, 3-16:1) + 1-acylglycerophosphoethanolamine (18:1) | endoplasmic reticulum membrane | 2.3.1.158 | LRO1 | -
PC (1-16:0, 2-16:1) diacylglycerol (1-16:1, 2-16:1) acyltransferase, ER membrane | diglyceride (1-16:1, 2-16:1) + phosphatidylcholine (1-16:0, 2-16:1) ⇌ triglyceride (1-16:1, 2-16:1, 3-16:1) + 1-acylglycerophosphocholine (16:0) | endoplasmic reticulum membrane | 2.3.1.158 | LRO1 | -
PC (1-16:1, 2-16:1) diacylglycerol (1-16:1, 2-16:1) acyltransferase, ER membrane | diglyceride (1-16:1, 2-16:1) + phosphatidylcholine (1-16:1, 2-16:1) ⇌ triglyceride (1-16:1, 2-16:1, 3-16:1) + 1-acylglycerophosphocholine (16:1) | endoplasmic reticulum membrane | 2.3.1.158 | LRO1 | -
PC (1-18:1, 2-16:1) diacylglycerol (1-16:1, 2-16:1) acyltransferase, ER membrane | diglyceride (1-16:1, 2-16:1) + phosphatidylcholine (1-18:1, 2-16:1) ⇌ triglyceride (1-16:1, 2-16:1, 3-16:1) + 1-acylglycerophosphocholine (18:1) | endoplasmic reticulum membrane | 2.3.1.158 | LRO1 | -
PC (1-18:1, 2-18:1) diacylglycerol (1-16:1, 2-16:1) acyltransferase, ER membrane | diglyceride (1-16:1, 2-16:1) + phosphatidylcholine (1-18:1, 2-18:1) ⇌ triglyceride (1-16:1, 2-16:1, 3-18:1) + 1-acylglycerophosphocholine (18:1) | endoplasmic reticulum membrane | 2.3.1.158 | LRO1 | -
PE (1-16:0, 2-18:1) diacylglycerol (1-16:1, 2-16:1) acyltransferase, ER membrane | diglyceride (1-16:1, 2-16:1) + phosphatidylethanolamine (1-16:0, 2-18:1) ⇌ triglyceride (1-16:1, 2-16:1, 3-18:1) + 1-acylglycerophosphoethanolamine (16:0) | endoplasmic reticulum membrane | 2.3.1.158 | LRO1 | -
PE (1-16:1, 2-18:1) diacylglycerol (1-16:1, 2-16:1) acyltransferase, ER membrane | diglyceride (1-16:1, 2-16:1) + phosphatidylethanolamine (1-16:1, 2-18:1) ⇌ triglyceride (1-16:1, 2-16:1, 3-18:1) + 1-acylglycerophosphoethanolamine (16:1) | endoplasmic reticulum membrane | 2.3.1.158 | LRO1 | -
PE (1-18:0, 2-18:1) diacylglycerol (1-16:1, 2-16:1) acyltransferase, ER membrane | diglyceride (1-16:1, 2-16:1) + phosphatidylethanolamine (1-18:0, 2-18:1) ⇌ triglyceride (1-16:1, 2-16:1, 3-18:1) + 1-acylglycerophosphoethanolamine (18:0) | endoplasmic reticulum membrane | 2.3.1.158 | LRO1 | -
PE (1-18:1, 2-18:1) diacylglycerol (1-16:1, 2-16:1) acyltransferase, ER membrane | diglyceride (1-16:1, 2-16:1) + phosphatidylethanolamine (1-18:1, 2-18:1) ⇌ triglyceride (1-16:1, 2-16:1, 3-18:1) + 1-acylglycerophosphoethanolamine (18:1) | endoplasmic reticulum membrane | 2.3.1.158 | LRO1 | -
PC (1-16:0, 2-18:1) diacylglycerol (1-16:1, 2-16:1) acyltransferase, ER membrane | diglyceride (1-16:1, 2-16:1) + phosphatidylcholine (1-16:0, 2-18:1) ⇌ triglyceride (1-16:1, 2-16:1, 3-18:1) + 1-acylglycerophosphocholine (16:0) | endoplasmic reticulum membrane | 2.3.1.158 | LRO1 | -
PC (1-16:1, 2-18:1) diacylglycerol (1-16:1, 2-16:1) acyltransferase, ER membrane | diglyceride (1-16:1, 2-16:1) + phosphatidylcholine (1-16:1, 2-18:1) ⇌ triglyceride (1-16:1, 2-16:1, 3-18:1) + 1-acylglycerophosphocholine (16:1) | endoplasmic reticulum membrane | 2.3.1.158 | LRO1 | -
PC (1-18:0, 2-18:1) diacylglycerol (1-16:1, 2-16:1) acyltransferase, ER membrane | diglyceride (1-16:1, 2-16:1) + phosphatidylcholine (1-18:0, 2-18:1) ⇌ triglyceride (1-16:1, 2-16:1, 3-18:1) + 1-acylglycerophosphocholine (18:0) | endoplasmic reticulum membrane | 2.3.1.158 | LRO1 | -
PC (1-18:0, 2-16:1) diacylglycerol (1-18:0, 2-16:1) acyltransferase, ER membrane | diglyceride (1-18:0, 2-16:1) + phosphatidylcholine (1-18:0, 2-16:1) ⇌ triglyceride (1-18:0, 2-16:1, 3-16:1) + 1-acylglycerophosphocholine (18:0) | endoplasmic reticulum membrane | 2.3.1.158 | LRO1 | -
PE (1-16:0, 2-16:1) diacylglycerol (1-18:0, 2-16:1) acyltransferase, ER membrane | diglyceride (1-18:0, 2-16:1) + phosphatidylethanolamine (1-16:0, 2-16:1) ⇌ triglyceride (1-18:0, 2-16:1, 3-16:1) + 1-acylglycerophosphoethanolamine (16:0) | endoplasmic reticulum membrane | 2.3.1.158 | LRO1 | -
PE (1-16:1, 2-16:1) diacylglycerol (1-18:0, 2-16:1) acyltransferase, ER membrane | diglyceride (1-18:0, 2-16:1) + phosphatidylethanolamine (1-16:1, 2-16:1) ⇌ triglyceride (1-18:0, 2-16:1, 3-16:1) + 1-acylglycerophosphoethanolamine (16:1) | endoplasmic reticulum membrane | 2.3.1.158 | LRO1 | -
PE (1-18:0, 2-16:1) diacylglycerol (1-18:0, 2-16:1) acyltransferase, ER membrane | diglyceride (1-18:0, 2-16:1) + phosphatidylethanolamine (1-18:0, 2-16:1) ⇌ triglyceride (1-18:0, 2-16:1, 3-16:1) + 1-acylglycerophosphoethanolamine (18:0) | endoplasmic reticulum membrane | 2.3.1.158 | LRO1 | -
PE (1-18:1, 2-16:1) diacylglycerol (1-18:0, 2-16:1) acyltransferase, ER membrane | diglyceride (1-18:0, 2-16:1) + phosphatidylethanolamine (1-18:1, 2-16:1) ⇌ triglyceride (1-18:0, 2-16:1, 3-16:1) + 1-acylglycerophosphoethanolamine (18:1) | endoplasmic reticulum membrane | 2.3.1.158 | LRO1 | -
PC (1-16:0, 2-16:1) diacylglycerol (1-18:0, 2-16:1) acyltransferase, ER membrane | diglyceride (1-18:0, 2-16:1) + phosphatidylcholine (1-16:0, 2-16:1) ⇌ triglyceride (1-18:0, 2-16:1, 3-16:1) + 1-acylglycerophosphocholine (16:0) | endoplasmic reticulum membrane | 2.3.1.158 | LRO1 | -
PC (1-16:1, 2-16:1) diacylglycerol (1-18:0, 2-16:1) acyltransferase, ER membrane | diglyceride (1-18:0, 2-16:1) + phosphatidylcholine (1-16:1, 2-16:1) ⇌ triglyceride (1-18:0, 2-16:1, 3-16:1) + 1-acylglycerophosphocholine (16:1) | endoplasmic reticulum membrane | 2.3.1.158 | LRO1 | -
PC (1-18:1, 2-16:1) diacylglycerol (1-18:0, 2-16:1) acyltransferase, ER membrane | diglyceride (1-18:0, 2-16:1) + phosphatidylcholine (1-18:1, 2-16:1) ⇌ triglyceride (1-18:0, 2-16:1, 3-16:1) + 1-acylglycerophosphocholine (18:1) | endoplasmic reticulum membrane | 2.3.1.158 | LRO1 | -
PC (1-18:1, 2-18:1) diacylglycerol (1-18:0, 2-16:1) acyltransferase, ER membrane | diglyceride (1-18:0, 2-16:1) + phosphatidylcholine (1-18:1, 2-18:1) ⇌ triglyceride (1-18:0, 2-16:1, 3-18:1) + 1-acylglycerophosphocholine (18:1) | endoplasmic reticulum membrane | 2.3.1.158 | LRO1 | -
PE (1-16:0, 2-18:1) diacylglycerol (1-18:0, 2-16:1) acyltransferase, ER membrane | diglyceride (1-18:0, 2-16:1) + phosphatidylethanolamine (1-16:0, 2-18:1) ⇌ triglyceride (1-18:0, 2-16:1, 3-18:1) + 1-acylglycerophosphoethanolamine (16:0) | endoplasmic reticulum membrane | 2.3.1.158 | LRO1 | -
PE (1-16:1, 2-18:1) diacylglycerol (1-18:0, 2-16:1) acyltransferase, ER membrane | diglyceride (1-18:0, 2-16:1) + phosphatidylethanolamine (1-16:1, 2-18:1) ⇌ triglyceride (1-18:0, 2-16:1, 3-18:1) + 1-acylglycerophosphoethanolamine (16:1) | endoplasmic reticulum membrane | 2.3.1.158 | LRO1 | -
PE (1-18:0, 2-18:1) diacylglycerol (1-18:0, 2-16:1) acyltransferase, ER membrane | diglyceride (1-18:0, 2-16:1) + phosphatidylethanolamine (1-18:0, 2-18:1) ⇌ triglyceride (1-18:0, 2-16:1, 3-18:1) + 1-acylglycerophosphoethanolamine (18:0) | endoplasmic reticulum membrane | 2.3.1.158 | LRO1 | -
PE (1-18:1, 2-18:1) diacylglycerol (1-18:0, 2-16:1) acyltransferase, ER membrane | diglyceride (1-18:0, 2-16:1) + phosphatidylethanolamine (1-18:1, 2-18:1) ⇌ triglyceride (1-18:0, 2-16:1, 3-18:1) + 1-acylglycerophosphoethanolamine (18:1) | endoplasmic reticulum membrane | 2.3.1.158 | LRO1 | -
PC (1-16:0, 2-18:1) diacylglycerol (1-18:0, 2-16:1) acyltransferase, ER membrane | diglyceride (1-18:0, 2-16:1) + phosphatidylcholine (1-16:0, 2-18:1) ⇌ triglyceride (1-18:0, 2-16:1, 3-18:1) + 1-acylglycerophosphocholine (16:0) | endoplasmic reticulum membrane | 2.3.1.158 | LRO1 | -
PC (1-16:1, 2-18:1) diacylglycerol (1-18:0, 2-16:1) acyltransferase, ER membrane | diglyceride (1-18:0, 2-16:1) + phosphatidylcholine (1-16:1, 2-18:1) ⇌ triglyceride (1-18:0, 2-16:1, 3-18:1) + 1-acylglycerophosphocholine (16:1) | endoplasmic reticulum membrane | 2.3.1.158 | LRO1 | -
PC (1-18:0, 2-18:1) diacylglycerol (1-18:0, 2-16:1) acyltransferase, ER membrane | diglyceride (1-18:0, 2-16:1) + phosphatidylcholine (1-18:0, 2-18:1) ⇌ triglyceride (1-18:0, 2-16:1, 3-18:1) + 1-acylglycerophosphocholine (18:0) | endoplasmic reticulum membrane | 2.3.1.158 | LRO1 | -
PC (1-18:0, 2-16:1) diacylglycerol (1-18:1, 2-16:1) acyltransferase, ER membrane | diglyceride (1-18:1, 2-16:1) + phosphatidylcholine (1-18:0, 2-16:1) ⇌ triglyceride (1-18:1, 2-16:1, 3-16:1) + 1-acylglycerophosphocholine (18:0) | endoplasmic reticulum membrane | 2.3.1.158 | LRO1 | -
PE (1-16:0, 2-16:1) diacylglycerol (1-18:1, 2-16:1) acyltransferase, ER membrane | diglyceride (1-18:1, 2-16:1) + phosphatidylethanolamine (1-16:0, 2-16:1) ⇌ triglyceride (1-18:1, 2-16:1, 3-16:1) + 1-acylglycerophosphoethanolamine (16:0) | endoplasmic reticulum membrane | 2.3.1.158 | LRO1 | -
PE (1-16:1, 2-16:1) diacylglycerol (1-18:1, 2-16:1) acyltransferase, ER membrane | diglyceride (1-18:1, 2-16:1) + phosphatidylethanolamine (1-16:1, 2-16:1) ⇌ triglyceride (1-18:1, 2-16:1, 3-16:1) + 1-acylglycerophosphoethanolamine (16:1) | endoplasmic reticulum membrane | 2.3.1.158 | LRO1 | -
PE (1-18:0, 2-16:1) diacylglycerol (1-18:1, 2-16:1) acyltransferase, ER membrane | diglyceride (1-18:1, 2-16:1) + phosphatidylethanolamine (1-18:0, 2-16:1) ⇌ triglyceride (1-18:1, 2-16:1, 3-16:1) + 1-acylglycerophosphoethanolamine (18:0) | endoplasmic reticulum membrane | 2.3.1.158 | LRO1 | -
PE (1-18:1, 2-16:1) diacylglycerol (1-18:1, 2-16:1) acyltransferase, ER membrane | diglyceride (1-18:1, 2-16:1) + phosphatidylethanolamine (1-18:1, 2-16:1) ⇌ triglyceride (1-18:1, 2-16:1, 3-16:1) + 1-acylglycerophosphoethanolamine (18:1) | endoplasmic reticulum membrane | 2.3.1.158 | LRO1 | -
PC (1-16:0, 2-16:1) diacylglycerol (1-18:1, 2-16:1) acyltransferase, ER membrane | diglyceride (1-18:1, 2-16:1) + phosphatidylcholine (1-16:0, 2-16:1) ⇌ triglyceride (1-18:1, 2-16:1, 3-16:1) + 1-acylglycerophosphocholine (16:0) | endoplasmic reticulum membrane | 2.3.1.158 | LRO1 | -
PC (1-16:1, 2-16:1) diacylglycerol (1-18:1, 2-16:1) acyltransferase, ER membrane | diglyceride (1-18:1, 2-16:1) + phosphatidylcholine (1-16:1, 2-16:1) ⇌ triglyceride (1-18:1, 2-16:1, 3-16:1) + 1-acylglycerophosphocholine (16:1) | endoplasmic reticulum membrane | 2.3.1.158 | LRO1 | -
PC (1-18:1, 2-16:1) diacylglycerol (1-18:1, 2-16:1) acyltransferase, ER membrane | diglyceride (1-18:1, 2-16:1) + phosphatidylcholine (1-18:1, 2-16:1) ⇌ triglyceride (1-18:1, 2-16:1, 3-16:1) + 1-acylglycerophosphocholine (18:1) | endoplasmic reticulum membrane | 2.3.1.158 | LRO1 | -
PC (1-18:1, 2-18:1) diacylglycerol (1-18:1, 2-16:1) acyltransferase, ER membrane | diglyceride (1-18:1, 2-16:1) + phosphatidylcholine (1-18:1, 2-18:1) ⇌ triglyceride (1-18:1, 2-16:1, 3-18:1) + 1-acylglycerophosphocholine (18:1) | endoplasmic reticulum membrane | 2.3.1.158 | LRO1 | -
PE (1-16:0, 2-18:1) diacylglycerol (1-18:1, 2-16:1) acyltransferase, ER membrane | diglyceride (1-18:1, 2-16:1) + phosphatidylethanolamine (1-16:0, 2-18:1) ⇌ triglyceride (1-18:1, 2-16:1, 3-18:1) + 1-acylglycerophosphoethanolamine (16:0) | endoplasmic reticulum membrane | 2.3.1.158 | LRO1 | -
PE (1-16:1, 2-18:1) diacylglycerol (1-18:1, 2-16:1) acyltransferase, ER membrane | diglyceride (1-18:1, 2-16:1) + phosphatidylethanolamine (1-16:1, 2-18:1) ⇌ triglyceride (1-18:1, 2-16:1, 3-18:1) + 1-acylglycerophosphoethanolamine (16:1) | endoplasmic reticulum membrane | 2.3.1.158 | LRO1 | -
PE (1-18:0, 2-18:1) diacylglycerol (1-18:1, 2-16:1) acyltransferase, ER membrane | diglyceride (1-18:1, 2-16:1) + phosphatidylethanolamine (1-18:0, 2-18:1) ⇌ triglyceride (1-18:1, 2-16:1, 3-18:1) + 1-acylglycerophosphoethanolamine (18:0) | endoplasmic reticulum membrane | 2.3.1.158 | LRO1 | -
PE (1-18:1, 2-18:1) diacylglycerol (1-18:1, 2-16:1) acyltransferase, ER membrane | diglyceride (1-18:1, 2-16:1) + phosphatidylethanolamine (1-18:1, 2-18:1) ⇌ triglyceride (1-18:1, 2-16:1, 3-18:1) + 1-acylglycerophosphoethanolamine (18:1) | endoplasmic reticulum membrane | 2.3.1.158 | LRO1 | -
PC (1-16:0, 2-18:1) diacylglycerol (1-18:1, 2-16:1) acyltransferase, ER membrane | diglyceride (1-18:1, 2-16:1) + phosphatidylcholine (1-16:0, 2-18:1) ⇌ triglyceride (1-18:1, 2-16:1, 3-18:1) + 1-acylglycerophosphocholine (16:0) | endoplasmic reticulum membrane | 2.3.1.158 | LRO1 | -
PC (1-16:1, 2-18:1) diacylglycerol (1-18:1, 2-16:1) acyltransferase, ER membrane | diglyceride (1-18:1, 2-16:1) + phosphatidylcholine (1-16:1, 2-18:1) ⇌ triglyceride (1-18:1, 2-16:1, 3-18:1) + 1-acylglycerophosphocholine (16:1) | endoplasmic reticulum membrane | 2.3.1.158 | LRO1 | -
PC (1-18:0, 2-18:1) diacylglycerol (1-18:1, 2-16:1) acyltransferase, ER membrane | diglyceride (1-18:1, 2-16:1) + phosphatidylcholine (1-18:0, 2-18:1) ⇌ triglyceride (1-18:1, 2-16:1, 3-18:1) + 1-acylglycerophosphocholine (18:0) | endoplasmic reticulum membrane | 2.3.1.158 | LRO1 | -
PC (1-18:0, 2-16:1) diacylglycerol (1-16:0, 2-18:1) acyltransferase, ER membrane | diglyceride (1-16:0, 2-18:1) + phosphatidylcholine (1-18:0, 2-16:1) ⇌ triglyceride (1-16:0, 2-18:1, 3-16:1) + 1-acylglycerophosphocholine (18:0) | endoplasmic reticulum membrane | 2.3.1.158 | LRO1 | -
PE (1-16:0, 2-16:1) diacylglycerol (1-16:0, 2-18:1) acyltransferase, ER membrane | diglyceride (1-16:0, 2-18:1) + phosphatidylethanolamine (1-16:0, 2-16:1) ⇌ triglyceride (1-16:0, 2-18:1, 3-16:1) + 1-acylglycerophosphoethanolamine (16:0) | endoplasmic reticulum membrane | 2.3.1.158 | LRO1 | -
PE (1-16:1, 2-16:1) diacylglycerol (1-16:0, 2-18:1) acyltransferase, ER membrane | diglyceride (1-16:0, 2-18:1) + phosphatidylethanolamine (1-16:1, 2-16:1) ⇌ triglyceride (1-16:0, 2-18:1, 3-16:1) + 1-acylglycerophosphoethanolamine (16:1) | endoplasmic reticulum membrane | 2.3.1.158 | LRO1 | -
PE (1-18:0, 2-16:1) diacylglycerol (1-16:0, 2-18:1) acyltransferase, ER membrane | diglyceride (1-16:0, 2-18:1) + phosphatidylethanolamine (1-18:0, 2-16:1) ⇌ triglyceride (1-16:0, 2-18:1, 3-16:1) + 1-acylglycerophosphoethanolamine (18:0) | endoplasmic reticulum membrane | 2.3.1.158 | LRO1 | -
PE (1-18:1, 2-16:1) diacylglycerol (1-16:0, 2-18:1) acyltransferase, ER membrane | diglyceride (1-16:0, 2-18:1) + phosphatidylethanolamine (1-18:1, 2-16:1) ⇌ triglyceride (1-16:0, 2-18:1, 3-16:1) + 1-acylglycerophosphoethanolamine (18:1) | endoplasmic reticulum membrane | 2.3.1.158 | LRO1 | -
PC (1-16:0, 2-16:1) diacylglycerol (1-16:0, 2-18:1) acyltransferase, ER membrane | diglyceride (1-16:0, 2-18:1) + phosphatidylcholine (1-16:0, 2-16:1) ⇌ triglyceride (1-16:0, 2-18:1, 3-16:1) + 1-acylglycerophosphocholine (16:0) | endoplasmic reticulum membrane | 2.3.1.158 | LRO1 | -
PC (1-16:1, 2-16:1) diacylglycerol (1-16:0, 2-18:1) acyltransferase, ER membrane | diglyceride (1-16:0, 2-18:1) + phosphatidylcholine (1-16:1, 2-16:1) ⇌ triglyceride (1-16:0, 2-18:1, 3-16:1) + 1-acylglycerophosphocholine (16:1) | endoplasmic reticulum membrane | 2.3.1.158 | LRO1 | -
PC (1-18:1, 2-16:1) diacylglycerol (1-16:0, 2-18:1) acyltransferase, ER membrane | diglyceride (1-16:0, 2-18:1) + phosphatidylcholine (1-18:1, 2-16:1) ⇌ triglyceride (1-16:0, 2-18:1, 3-16:1) + 1-acylglycerophosphocholine (18:1) | endoplasmic reticulum membrane | 2.3.1.158 | LRO1 | -
PC (1-18:1, 2-18:1) diacylglycerol (1-16:0, 2-18:1) acyltransferase, ER membrane | diglyceride (1-16:0, 2-18:1) + phosphatidylcholine (1-18:1, 2-18:1) ⇌ triglyceride (1-16:0, 2-18:1, 3-18:1) + 1-acylglycerophosphocholine (18:1) | endoplasmic reticulum membrane | 2.3.1.158 | LRO1 | -
PE (1-16:0, 2-18:1) diacylglycerol (1-16:0, 2-18:1) acyltransferase, ER membrane | diglyceride (1-16:0, 2-18:1) + phosphatidylethanolamine (1-16:0, 2-18:1) ⇌ triglyceride (1-16:0, 2-18:1, 3-18:1) + 1-acylglycerophosphoethanolamine (16:0) | endoplasmic reticulum membrane | 2.3.1.158 | LRO1 | -
PE (1-16:1, 2-18:1) diacylglycerol (1-16:0, 2-18:1) acyltransferase, ER membrane | diglyceride (1-16:0, 2-18:1) + phosphatidylethanolamine (1-16:1, 2-18:1) ⇌ triglyceride (1-16:0, 2-18:1, 3-18:1) + 1-acylglycerophosphoethanolamine (16:1) | endoplasmic reticulum membrane | 2.3.1.158 | LRO1 | -
PE (1-18:0, 2-18:1) diacylglycerol (1-16:0, 2-18:1) acyltransferase, ER membrane | diglyceride (1-16:0, 2-18:1) + phosphatidylethanolamine (1-18:0, 2-18:1) ⇌ triglyceride (1-16:0, 2-18:1, 3-18:1) + 1-acylglycerophosphoethanolamine (18:0) | endoplasmic reticulum membrane | 2.3.1.158 | LRO1 | -
PE (1-18:1, 2-18:1) diacylglycerol (1-16:0, 2-18:1) acyltransferase, ER membrane | diglyceride (1-16:0, 2-18:1) + phosphatidylethanolamine (1-18:1, 2-18:1) ⇌ triglyceride (1-16:0, 2-18:1, 3-18:1) + 1-acylglycerophosphoethanolamine (18:1) | endoplasmic reticulum membrane | 2.3.1.158 | LRO1 | -
PC (1-16:0, 2-18:1) diacylglycerol (1-16:0, 2-18:1) acyltransferase, ER membrane | diglyceride (1-16:0, 2-18:1) + phosphatidylcholine (1-16:0, 2-18:1) ⇌ triglyceride (1-16:0, 2-18:1, 3-18:1) + 1-acylglycerophosphocholine (16:0) | endoplasmic reticulum membrane | 2.3.1.158 | LRO1 | -
PC (1-16:1, 2-18:1) diacylglycerol (1-16:0, 2-18:1) acyltransferase, ER membrane | diglyceride (1-16:0, 2-18:1) + phosphatidylcholine (1-16:1, 2-18:1) ⇌ triglyceride (1-16:0, 2-18:1, 3-18:1) + 1-acylglycerophosphocholine (16:1) | endoplasmic reticulum membrane | 2.3.1.158 | LRO1 | -
PC (1-18:0, 2-18:1) diacylglycerol (1-16:0, 2-18:1) acyltransferase, ER membrane | diglyceride (1-16:0, 2-18:1) + phosphatidylcholine (1-18:0, 2-18:1) ⇌ triglyceride (1-16:0, 2-18:1, 3-18:1) + 1-acylglycerophosphocholine (18:0) | endoplasmic reticulum membrane | 2.3.1.158 | LRO1 | -
PC (1-18:0, 2-16:1) diacylglycerol (1-16:1, 2-18:1) acyltransferase, ER membrane | diglyceride (1-16:1, 2-18:1) + phosphatidylcholine (1-18:0, 2-16:1) ⇌ triglyceride (1-16:1, 2-18:1, 3-16:1) + 1-acylglycerophosphocholine (18:0) | endoplasmic reticulum membrane | 2.3.1.158 | LRO1 | -
PE (1-16:0, 2-16:1) diacylglycerol (1-16:1, 2-18:1) acyltransferase, ER membrane | diglyceride (1-16:1, 2-18:1) + phosphatidylethanolamine (1-16:0, 2-16:1) ⇌ triglyceride (1-16:1, 2-18:1, 3-16:1) + 1-acylglycerophosphoethanolamine (16:0) | endoplasmic reticulum membrane | 2.3.1.158 | LRO1 | -
PE (1-16:1, 2-16:1) diacylglycerol (1-16:1, 2-18:1) acyltransferase, ER membrane | diglyceride (1-16:1, 2-18:1) + phosphatidylethanolamine (1-16:1, 2-16:1) ⇌ triglyceride (1-16:1, 2-18:1, 3-16:1) + 1-acylglycerophosphoethanolamine (16:1) | endoplasmic reticulum membrane | 2.3.1.158 | LRO1 | -
PE (1-18:0, 2-16:1) diacylglycerol (1-16:1, 2-18:1) acyltransferase, ER membrane | diglyceride (1-16:1, 2-18:1) + phosphatidylethanolamine (1-18:0, 2-16:1) ⇌ triglyceride (1-16:1, 2-18:1, 3-16:1) + 1-acylglycerophosphoethanolamine (18:0) | endoplasmic reticulum membrane | 2.3.1.158 | LRO1 | -
PE (1-18:1, 2-16:1) diacylglycerol (1-16:1, 2-18:1) acyltransferase, ER membrane | diglyceride (1-16:1, 2-18:1) + phosphatidylethanolamine (1-18:1, 2-16:1) ⇌ triglyceride (1-16:1, 2-18:1, 3-16:1) + 1-acylglycerophosphoethanolamine (18:1) | endoplasmic reticulum membrane | 2.3.1.158 | LRO1 | -
PC (1-16:0, 2-16:1) diacylglycerol (1-16:1, 2-18:1) acyltransferase, ER membrane | diglyceride (1-16:1, 2-18:1) + phosphatidylcholine (1-16:0, 2-16:1) ⇌ triglyceride (1-16:1, 2-18:1, 3-16:1) + 1-acylglycerophosphocholine (16:0) | endoplasmic reticulum membrane | 2.3.1.158 | LRO1 | -
PC (1-16:1, 2-16:1) diacylglycerol (1-16:1, 2-18:1) acyltransferase, ER membrane | diglyceride (1-16:1, 2-18:1) + phosphatidylcholine (1-16:1, 2-16:1) ⇌ triglyceride (1-16:1, 2-18:1, 3-16:1) + 1-acylglycerophosphocholine (16:1) | endoplasmic reticulum membrane | 2.3.1.158 | LRO1 | -
PC (1-18:1, 2-16:1) diacylglycerol (1-16:1, 2-18:1) acyltransferase, ER membrane | diglyceride (1-16:1, 2-18:1) + phosphatidylcholine (1-18:1, 2-16:1) ⇌ triglyceride (1-16:1, 2-18:1, 3-16:1) + 1-acylglycerophosphocholine (18:1) | endoplasmic reticulum membrane | 2.3.1.158 | LRO1 | -
PC (1-18:1, 2-18:1) diacylglycerol (1-16:1, 2-18:1) acyltransferase, ER membrane | diglyceride (1-16:1, 2-18:1) + phosphatidylcholine (1-18:1, 2-18:1) ⇌ triglyceride (1-16:1, 2-18:1, 3-18:1) + 1-acylglycerophosphocholine (18:1) | endoplasmic reticulum membrane | 2.3.1.158 | LRO1 | -
PE (1-16:0, 2-18:1) diacylglycerol (1-16:1, 2-18:1) acyltransferase, ER membrane | diglyceride (1-16:1, 2-18:1) + phosphatidylethanolamine (1-16:0, 2-18:1) ⇌ triglyceride (1-16:1, 2-18:1, 3-18:1) + 1-acylglycerophosphoethanolamine (16:0) | endoplasmic reticulum membrane | 2.3.1.158 | LRO1 | -
PE (1-16:1, 2-18:1) diacylglycerol (1-16:1, 2-18:1) acyltransferase, ER membrane | diglyceride (1-16:1, 2-18:1) + phosphatidylethanolamine (1-16:1, 2-18:1) ⇌ triglyceride (1-16:1, 2-18:1, 3-18:1) + 1-acylglycerophosphoethanolamine (16:1) | endoplasmic reticulum membrane | 2.3.1.158 | LRO1 | -
PE (1-18:0, 2-18:1) diacylglycerol (1-16:1, 2-18:1) acyltransferase, ER membrane | diglyceride (1-16:1, 2-18:1) + phosphatidylethanolamine (1-18:0, 2-18:1) ⇌ triglyceride (1-16:1, 2-18:1, 3-18:1) + 1-acylglycerophosphoethanolamine (18:0) | endoplasmic reticulum membrane | 2.3.1.158 | LRO1 | -
PE (1-18:1, 2-18:1) diacylglycerol (1-16:1, 2-18:1) acyltransferase, ER membrane | diglyceride (1-16:1, 2-18:1) + phosphatidylethanolamine (1-18:1, 2-18:1) ⇌ triglyceride (1-16:1, 2-18:1, 3-18:1) + 1-acylglycerophosphoethanolamine (18:1) | endoplasmic reticulum membrane | 2.3.1.158 | LRO1 | -